Lactobacillus fermentum strain 279 (Tjmoutinho/Lactobacillus): Amino sugar and nucleotide sugar metabolism
Organism: Limosilactobacillus fermentum
8 reactions and 7 genes.
The model file names no subsystems; reactions are grouped by the subsystem or pathway that their identifiers have in BiGG, VMH, KEGG or MetaCyc, so a group may be only a fragment of its pathway.

1. UDP-N-acetylmuramate:NADP+ oxidoreductase, EC 1.1.1.158, 1.3.1.98
   NADP + UDP-MurNAc ⇌ NADPH + H+ + UDP-N-acetylglucosamine enolpyruvate  (cytosol)
   Genes: 1613_._165_._peg_._218

2. Phosphoenolpyruvate:UDP-N-acetyl-D-glucosamine 1-carboxyvinyl-transferase, EC 2.5.1.7
   UDP-N-acetylglucosamine + Phosphoenolpyruvate ⇌ Phosphate + UDP-N-acetylglucosamine enolpyruvate  (cytosol)
   Genes: 1613_._165_._peg_._302 or 1613_._165_._peg_._384

3. Acetyl-CoA:D-glucosamine-1-phosphate N-acetyltransferase, EC 2.3.1.157
   Acetyl-CoA + D-Glucosamine1-phosphate → CoA + H+ + N-Acetyl-D-glucosamine1-phosphate  (cytosol)
   Genes: 1613_._165_._peg_._294 and 1613_._165_._peg_._294

4. UTP:N-acetyl-alpha-D-glucosamine-1-phosphate uridylyltransferase, EC 2.7.7.23
   UTP + N-Acetyl-D-glucosamine1-phosphate ⇌ PPi + UDP-N-acetylglucosamine  (cytosol)
   Genes: 1613_._165_._peg_._294 and 1613_._165_._peg_._294

5. UDP-N-acetyl-D-glucosamine 4-epimerase, EC 5.1.3.2, 5.1.3.7
   UDP-N-acetylglucosamine ⇌ UDP-N-acetyl-D-galactosamine  (cytosol)
   Genes: 1613_._165_._peg_._1492

6. UDP-N-acetyl-D-glucosamine 2-epimerase, EC 5.1.3.14
   UDP-N-acetylglucosamine → UDP-N-acetyl-D-mannosamine  (cytosol)

7. ATP:D-galacturonate 1-phosphotransferase, EC 2.7.1.44
   ATP + D-Galacturonate ⇌ ADP + H+ + D-Galacturonate 1-phosphate  (cytosol)
   Genes: 1613_._165_._peg_._544

8. D-Glucosamine 1-phosphate 1,6-phosphomutase, EC 5.4.2.10
   D-Glucosamine1-phosphate ⇌ D-Glucosamine phosphate  (cytosol)
   Genes: 1613_._165_._peg_._215

Genes: 1613_._165_._peg_._1492, 1613_._165_._peg_._218, 1613_._165_._peg_._302, 1613_._165_._peg_._384, 1613_._165_._peg_._294, 1613_._165_._peg_._544, 1613_._165_._peg_._215